A KEGG organism pathway
Organism: Pseudomonas putida KT2440 (Prokaryotes > Bacteria > other Gammaproteobacteria > Pseudomonas)
Genes are placed on KEGG's reference pathway by orthology. The organism may not use every step.

[Genes]
* recJ (PP_1477): ssDNA-specific exonuclease RecJ [K07462; EC 3.1.-.-]
* ssb (PP_0485): Single-stranded DNA-binding protein [K03111]
* recF (PP_0012): DNA replication and repair protein [K03629]
* recO (PP_1435): DNA repair protein RecO [K03584]
* recR (PP_4267): Recombination protein RecR [K06187]
* recA (PP_1629): Protein RecA [K03553]
* polA (PP_0123): DNA polymerase I, 5' -> 3' polymerase with 5' --> 3' and 3' --> 5' exonuclease activity [K02335; EC 2.7.7.7]
* ruvA (PP_1216): Holliday junction ATP-dependent DNA helicase RuvA [K03550]
* ruvB (PP_1217): Holliday junction ATP-dependent DNA helicase RuvB [K03551; EC 5.6.2.4]
* ruvC (PP_1215): Crossover junction endodeoxyribonuclease RuvC [K01159; EC 3.1.21.10]
* recG (PP_5310): junction-specific ATP-dependent DNA helicase [K03655; EC 5.6.2.4]
* recB (PP_4673): Chi activated ATP-dependent DNA helicase and dsDNA/ssDNA exonuclease [K03582; EC 3.1.11.5]
* recC (PP_4674): ATP-dependent DNA helicase and dsDNA/ssDNA exonuclease, ssDNA endonuclease, recombinase subunit [K03583; EC 3.1.11.5]
* recD (PP_4672): ATP-dependent DNA helicase and dsDNA/ssDNA exonuclease, ssDNA endonuclease [K03581; EC 3.1.11.5]
* dnaEA (PP_1606): DNA polymerase III, alpha subunit [K02337; EC 2.7.7.7]
* dnaN (PP_0011): DNA polymerase III subunit beta [K02338; EC 2.7.7.7]
* dnaX (PP_4269): DNA polymerase III, gamma subunit [K02343; EC 2.7.7.7]
* holA (PP_4796): DNA polymerase III, delta subunit [K02340; EC 2.7.7.7]
* holB (PP_1966): DNA polymerase III subunit delta' [K02341; EC 2.7.7.7]
* PP_0353: Exonuclease [K02342; EC 2.7.7.7]
* dnaQ (PP_4141): DNA polymerase III subunit epsilon [K02342; EC 2.7.7.7]
* PP_4768: Exonuclease [K02342; EC 2.7.7.7]
* holC (PP_0979): DNA polymerase III subunit chi [K02339; EC 2.7.7.7]
* priA (PP_5088): primosome assembly protein [K04066; EC 5.6.2.4]

The pathway described above: Homologous recombination - Pseudomonas putida KT2440
KEGG pathway ppu03440
Class: Genetic Information Processing > Replication and repair

Homologous recombination (HR) is essential for the accurate repair of DNA double-strand breaks (DSBs), potentially lethal lesions. HR takes place in the late S-G2 phase of the cell cycle and involves the generation of a single-stranded region of DNA, followed by strand invasion, formation of a Holliday junction, DNA synthesis using the intact strand as a template, branch migration and resolution. It is investigated that RecA/Rad51 family proteins play a central role. The breast cancer susceptibility protein Brca2 and the RecQ helicase BLM (Bloom syndrome mutated) are tumor suppressors that maintain genome integrity, at least in part, through HR.
